One subsystem of AGORA2 Streptococcus agalactiae GB00887, a genome-scale metabolic model of Streptococcus agalactiae GB00887, version 2.01: 18 reactions and 31 genes.

- N,N-diacetylchitobiose + Water <=> 2 N-acetyl-D-glucosamine in the cytosol. Hexosaminidase (EC 3.2.1.52), encoded by SAG0345_RS118675 or SAG0345_RS116895.
- N-acetyl-D-glucosamine + ATP => N-acetyl-D-glucosamine 6-phosphate(2-) + ADP + proton in the cytosol. N-Acetylglucosamine Kinase (EC 2.7.1.59), no gene assigned.
- N-acetyl-D-glucosamine 6-phosphate(2-) <=> N-Acetyl-D-glucosamine 1-phosphate in the cytosol. Phosphoacetylglucosamine Mutase (EC 5.4.2.3), encoded by SAG0345_RS119840 or WP_000077196.1_A or SAG0345_RS116700 or WP_000325981.1_B or SAG0345_RS117745 or WP_000077196.1_B or SAG0345_RS111790 or WP_000325981.1_A.
- N-Acetyl-D-glucosamine 1-phosphate + proton + UTP => Diphosphate + UDP-N-acetyl-alpha-D-glucosamine(2-) in the cytosol. UDP-N-Acetylglucosamine Diphosphorylase (EC 2.7.7.23), encoded by 1154936.3.1418_5_4.peg.
- UDP-N-acetyl-alpha-D-glucosamine(2-) <=> UDP-N-acetyl-D-mannosamine in the cytosol. UDP-N-acetylglucosamine 2-epimerase (EC 5.1.3.14), encoded by SAG0345_RS117645 or WP_000717643.1.
- UDP-N-acetyl-D-mannosamine + Undecaprenyl diphospho N-acetyl-glucosamine <=> N-Acetyl-beta-D-mannosaminyl-1,4-N-acetyl-D- glucosaminyldiphosphoundecaprenol + proton + UDP in the cytosol. beta-1,4-N-acetylmannosaminyltransferase (EC 2.4.1.187), no gene assigned.
- Water + UDP-N-acetyl-alpha-D-glucosamine(2-) <=> N-acetyl-D-mannosamine + proton + UDP in the cytosol. UDP-N-acetyl-D-glucosamine 2-epimerase (Hydrolysis) (EC 3.2.1.183, 5.1.3.14, 5.1.3.7), encoded by SAG0345_RS117645 or WP_000717643.1.
- N-acetyl-D-mannosamine + Water + Phosphoenolpyruvate => N-acetylneuraminate + hydrogenphosphate in the cytosol. N-acetylneuraminate synthase (EC 2.5.1.56, 4.1.3.19), encoded by SAG0345_RS117650 or WP_000262522.1.
- N-acetylneuraminate => N-acetyl-D-mannosamine + Pyruvate in the cytosol. N-Acetylneuraminate lyase (EC 4.1.3.3), encoded by (SAG0345_RS117300 or WP_000654093.1) or (SAG0345_RS117300 or WP_000654093.1).
- N-acetyl-D-mannosamine + ATP => N-acetyl-D-mannosamine 6-phosphate(2-) + ADP + proton in the cytosol. N-Acetyl-D-Mannosamine Kinase (EC 2.7.1.60), encoded by SAG0345_RS117295.
- N-acetyl-D-mannosamine 6-phosphate(2-) <=> N-acetyl-D-glucosamine 6-phosphate(2-) in the cytosol. N-acetylmannosamine 6-phosphate epimerase (EC 5.1.3.9), encoded by WP_001120326.1 or SAG0345_RS117330.
- N-acetyl-D-glucosamine 6-phosphate(2-) + Water => Acetate + D-Glucosamine 6-phosphate in the cytosol. N-Acetylglucosamine-6-Phosphate Deacetylase (EC 3.5.1.25), encoded by SAG0345_RS119490 or nagA.
- D-Glucosamine 6-phosphate + Water => D-Fructose 6-phosphate + Ammonium in the cytosol. Glucosamine-6-Phosphate Deaminase (EC 3.5.99.6), encoded by SAG0345_RS118215 or WP_001263956.1.
- D-Fructose 6-phosphate + L-glutamine => D-Glucosamine 6-phosphate + L-glutamate in the cytosol. Glutamine-Fructose-6-Phosphate Transaminase (EC 2.6.1.16), encoded by 1154936.3.1198.peg.
- N-acetylneuraminate + CTP => CMP-N-acetyl-beta-neuraminate(2-) + Diphosphate in the cytosol. CMP Sialic Acid Synthase (EC 2.7.7.43), encoded by SAG0345_RS117635.
- UDP-N-acetyl-alpha-D-glucosamine(2-) <=> UDP-N-acetyl-D-galactosamine(2-) in the cytosol. UDP-N-Acetylglucosamine 4-Epimerase (EC 5.1.3.7), encoded by SAG0345_RS111075.
- Phosphoenolpyruvate + UDP-N-acetyl-alpha-D-glucosamine(2-) <=> hydrogenphosphate + UDP-N-acetyl-3-O-(1-carboxyvinyl)-D-glucosamine in the cytosol. UDP-N-acetylglucosamine 1-carboxyvinyltransferase (EC 2.5.1.7), encoded by WP_001226236.1 or WP_000357884.1 or SAG0345_RS117905 or SAG0345_RS118020.
- UDP-glucosamine <=> UDP-galactosamine in the cytosol. UDPglucosamine 4-epimerase, encoded by SAG0345_RS111075.

Subsystem: Aminosugar metabolism